One subsystem of GCA_000011065.1 (dienerlab/2026_strain_course), a genome-scale metabolic model of an organism or community that the file does not name: 7 reactions and 1 gene.

1. fumarate reductase, EC 1.3.5.1
   Fumarate + Menaquinol 8 → Succinate + Menaquinone 8  (cytosol)
   Genes: AE015928_1_3262

2. fumarate reductase complex (i.e. FRD, involved in anaerobic respiration, repressed in aerobic respiration), EC 1.3.5.1
   Succinate + Ubiquinone-8 → Fumarate + Ubiquinol-8  (cytosol)
   Genes: AE015928_1_3262

3. fumarate reductase, EC 1.3.5.1
   Fumarate + 2-Demethylmenaquinol 8 → Succinate + 2-Demethylmenaquinone 8  (cytosol)
   Genes: AE015928_1_3262

4. Succinic dehydrogenase, EC 1.3.5.1
   Succinate + Ubiquinone-6 → Fumarate + Ubiquinol-6  (cytosol)
   Genes: AE015928_1_3262

5. fumarate reductase, EC 1.3.5.1
   Fumarate + Menaquinol6 → Succinate + Menaquinone6  (cytosol)
   Genes: AE015928_1_3262

6. succinate dehydrogenase (menaquinol 7:0 proton), EC 1.3.5.1
   Fumarate [cytosol] + mql7 [extracellular space] ⇌ Succinate [cytosol] + Menaquinone 7 [extracellular space]
   Genes: AE015928_1_3262

7. succinate dehydrogenase (methylmenaquinol 7: 0proton), EC 1.3.5.1
   Fumarate [cytosol] + methymenaquinol 7 [extracellular space] → Succinate [cytosol] + methylmenaquinone 7 [extracellular space]
   Genes: AE015928_1_3262

Subsystem: succinate to cytochrome c oxidase via plastocyanin